Phospholipid Biosynthesis CL(14:0/12:0/14:0/12:0) (SMP0580460)

Organism: Escherichia coli S88
Category: Metabolite Pathway / Metabolic

Description
Phospholipids are membrane components in E. coli. The major phospholipids of E. coli are phosphatidylethanolamine, phosphatidylglycerol, and cardiolipin. All phospholipids contain sn-glycerol-3-phosphate esterified with fatty acids at the sn-1 and sn-2 positions. The reaction starts from a glycerone phosphate (dihydroxyacetone phosphate) produced in glycolysis. The glycerone phosphate is transformed into an sn-glycerol 3-phosphate (glycerol 3 phosphate) by NADPH-driven glycerol-3-phosphate dehydrogenase. sn-Glycerol 3-phosphate is transformed to a 1-acyl-sn-glycerol 3-phosphate (lysophosphatidic acid). This can be achieved by an sn-glycerol-3-phosphate acyltransferase that interacts either with a long-chain acyl-CoA or with an acyl-[acp]. The 1-acyl-sn-glycerol 3-phosphate is transformed into a 1,2-diacyl-sn-glycerol 3-phosphate (phosphatidic acid) through a 1-acylglycerol-3-phosphate O-acyltransferase. This compound is then converted into a CPD-diacylglycerol through a CTP phosphatidate cytididyltransferase. CPD-diacylglycerol can be transformed either into an L-1-phosphatidylserine or an L-1-phosphatidylglycerol-phosphate through a phosphatidylserine synthase or a phosphatidylglycerophosphate synthase, respectively. The L-1-phosphatidylserine transforms into L-1-phosphatidylethanolamine through a phosphatidylserine decarboxylase. On the other hand, L-1-phosphatidylglycerol-phosphate gets transformed into an L-1-phosphatidyl-glycerol through a phosphatidylglycerophosphatase. These 2 products combine to produce a cardiolipin and an ethanolamine. The L-1 phosphatidyl-glycerol can also interact with cardiolipin synthase resulting in a glycerol and a cardiolipin.

References
PMID 8041620, PMID 9278503, PMID 16738553, PMID 10074094, PMID 6251087, PMID 6997313, PMID 1557036, PMID 2995358, PMID 2002065, PMID 9205837, PMID 3042771, PMID 7610040, PMID 3003065, PMID 8195097, PMID 9097040, PMID 2846511, PMID 8940025